Eubacterium biforme DSM 3989 (cgj-tang/MAMBO_MCMC_run): Glyoxylate and dicarboxylate metabolism
Organism: Holdemanella biformis DSM 3989
3 reactions and 4 genes.
The model file names no subsystems; reactions are grouped by the subsystem or pathway that their identifiers have in BiGG, VMH, KEGG or MetaCyc, so a group may be only a fragment of its pathway.

reaction | equation | compartment | EC | gene rule | PMID
DDPGA: 2-dehydro-3-deoxy-phosphogluconate aldolase | 4-hydroxy-2-oxoglutarate(2-) ⇌ glyoxylate + pyruvate | cytosol | 4.1.2.14 | 0000000.0.peg.1388 [g134] or 0000000.0.peg.1429 [g135] | -
GLXO1: glyoxylate oxidase | glyoxylate + H2O + NAD+ → 2 H+ + NADH + oxalate(2-) | cytosol | 1.2.3.5 | 0000000.0.peg.2244 [g9] | -
TRSARry: tartronate semialdehyde reductase, NADP | 2-Hydroxy-3-oxopropanoate + H+ + NADPH → D-glycerate + NADP+ | cytosol | 1.1.1.60 | 0000000.0.peg.1363 [g436] | -

Genes: 0000000.0.peg.1388, 0000000.0.peg.1429, 0000000.0.peg.2244, 0000000.0.peg.1363